Path2Models BMID000000141710: Reactions with no subsystem (part 6 of 8)
Organism: Burkholderia phymatum (strain DSM 17167 / STM815)
967 reactions and 1010 genes.

- H(+) + a 3-oxo-cis-Δ9-hexadecenoyl-[acp] + NADPH ⇌ a 3R-hydroxy cis Δ9-hexadecenoyl-[acp] + NADP(+) in the intracellular. MNXR20969_i (EC 1.1.1.100), encoded by MetaCyc_GI4Z_846_MONOMER or MetaCyc_GI4Z_1745_MONOMER or MetaCyc_GI4Z_2225_MONOMER.
- a 3R-hydroxy cis Δ9-hexadecenoyl-[acp] ⇌ a trans-Δ3-cis-Δ9-hexadecenoyl-[acp] + H2O in the intracellular. MNXR20970_i (EC 4.2.1.59), no gene assigned.
- H(+) + NADPH + a 3-oxo-hexanoyl-[acp] ⇌ an (R)-3-hydroxyhexanoyl-[acp] + NADP(+) in the intracellular. MNXR23864_i (EC 1.1.1.100), encoded by MetaCyc_GI4Z_846_MONOMER or MetaCyc_GI4Z_1745_MONOMER or MetaCyc_GI4Z_2225_MONOMER.
- H2O + a trans hex-2-enoyl-[acp] ⇌ an (R)-3-hydroxyhexanoyl-[acp] in the intracellular. MNXR23865_i (EC 4.2.1.59), no gene assigned.
- H(+) + NADPH + precorrin-6A ⇌ NADP(+) + precorrin-6B in the intracellular. MNXR32099_i (EC 1.3.1.54), encoded by MetaCyc_GI4Z_3209_MONOMER.
- H(+) + a cis-delta17-3-oxo-C36:1-[acp] + NADPH ⇌ a cis-delta17-3-hydroxyC36:1-[acp] + NADP(+) in the intracellular. MNXR64086_i (EC 1.1.1.100), encoded by MetaCyc_GI4Z_846_MONOMER or MetaCyc_GI4Z_1745_MONOMER or MetaCyc_GI4Z_2225_MONOMER.
- H(+) + NADPH + 3-oxo-eicosatrienoyl-CoA ⇌ NADP(+) + 3-hydroxy-eicosatrienoyl-CoA in the intracellular. MNXR62733_i (EC 1.1.1.100), encoded by MetaCyc_GI4Z_846_MONOMER or MetaCyc_GI4Z_1745_MONOMER or MetaCyc_GI4Z_2225_MONOMER.
- H(+) + NADPH + an acetoacetyl-[acp] ⇌ NADP(+) + a (R)-3-hydroxybutanoyl-[acp] in the intracellular. MNXR23861_i (EC 1.1.1.100), encoded by MetaCyc_GI4Z_846_MONOMER or MetaCyc_GI4Z_1745_MONOMER or MetaCyc_GI4Z_2225_MONOMER.
- H2O + a crotonyl-[acp] ⇌ a (R)-3-hydroxybutanoyl-[acp] in the intracellular. MNXR20006_i (EC 4.2.1.59), no gene assigned.
- H(+) + NADPH + 3-oxo-docosapentaenoyl-CoA ⇌ NADP(+) + 3-hydroxy-docosapentaenoyl-CoA in the intracellular. MNXR62989_i (EC 1.1.1.100), encoded by MetaCyc_GI4Z_846_MONOMER or MetaCyc_GI4Z_1745_MONOMER or MetaCyc_GI4Z_2225_MONOMER.
- H(+) + NADPH + a 3-oxoacyl-[acp] ⇌ NADP(+) + a (3R)-3-hydroxyacyl-[acyl-carrier protein] in the intracellular. MNXR19616_i (EC 1.1.1.100), encoded by MetaCyc_GI4Z_846_MONOMER or MetaCyc_GI4Z_1745_MONOMER or MetaCyc_GI4Z_2225_MONOMER.
- H2O + a trans-2-enoyl-[acyl-carrier protein] ⇌ a (3R)-3-hydroxyacyl-[acyl-carrier protein] in the intracellular. MNXR19611_i (EC 4.2.1.59), no gene assigned.
- glycolaldehyde + H(+) + NADPH ⇌ ethylene glycol + NADP(+) in the intracellular. RXN-14023, encoded by MetaCyc_GI4Z_7484_MONOMER or MetaCyc_GI4Z_5875_MONOMER or MetaCyc_GI4Z_6236_MONOMER or MetaCyc_GI4Z_6296_MONOMER or MetaCyc_GI4Z_6604_MONOMER or MetaCyc_GI4Z_6650_MONOMER or MetaCyc_GI4Z_6655_MONOMER or MetaCyc_GI4Z_6672_MONOMER or MetaCyc_GI4Z_6791_MONOMER or MetaCyc_GI4Z_6897_MONOMER or MetaCyc_GI4Z_6909_MONOMER or MetaCyc_GI4Z_6918_MONOMER or MetaCyc_GI4Z_6920_MONOMER or MetaCyc_GI4Z_6929_MONOMER or MetaCyc_GI4Z_6942_MONOMER or MetaCyc_GI4Z_3267_MONOMER or MetaCyc_GI4Z_3636_MONOMER or MetaCyc_GI4Z_3776_MONOMER or MetaCyc_GI4Z_3933_MONOMER or MetaCyc_GI4Z_3959_MONOMER or MetaCyc_GI4Z_4315_MONOMER or MetaCyc_GI4Z_4515_MONOMER or MetaCyc_GI4Z_4727_MONOMER or MetaCyc_GI4Z_4774_MONOMER or MetaCyc_GI4Z_4910_MONOMER or MetaCyc_GI4Z_5023_MONOMER or MetaCyc_GI4Z_5518_MONOMER or MetaCyc_GI4Z_10_MONOMER or MetaCyc_GI4Z_1315_MONOMER or MetaCyc_GI4Z_2133_MONOMER or MetaCyc_GI4Z_2224_MONOMER.
- H(+) + H(+) + apo-4'-lycopenoate + NADPH ⇌ apo-4'-lycopenal + H2O + NADP(+) in the intracellular. MNXR62516_i (EC 1.2.1.-), encoded by MetaCyc_GI4Z_7484_MONOMER or MetaCyc_GI4Z_5875_MONOMER or MetaCyc_GI4Z_6236_MONOMER or MetaCyc_GI4Z_6296_MONOMER or MetaCyc_GI4Z_6604_MONOMER or MetaCyc_GI4Z_6650_MONOMER or MetaCyc_GI4Z_6655_MONOMER or MetaCyc_GI4Z_6672_MONOMER or MetaCyc_GI4Z_6791_MONOMER or MetaCyc_GI4Z_6897_MONOMER or MetaCyc_GI4Z_6909_MONOMER or MetaCyc_GI4Z_6918_MONOMER or MetaCyc_GI4Z_6920_MONOMER or MetaCyc_GI4Z_6929_MONOMER or MetaCyc_GI4Z_6942_MONOMER or MetaCyc_GI4Z_3267_MONOMER or MetaCyc_GI4Z_3636_MONOMER or MetaCyc_GI4Z_3776_MONOMER or MetaCyc_GI4Z_3933_MONOMER or MetaCyc_GI4Z_3959_MONOMER or MetaCyc_GI4Z_4315_MONOMER or MetaCyc_GI4Z_4515_MONOMER or MetaCyc_GI4Z_4727_MONOMER or MetaCyc_GI4Z_4774_MONOMER or MetaCyc_GI4Z_4910_MONOMER or MetaCyc_GI4Z_5023_MONOMER or MetaCyc_GI4Z_5518_MONOMER or MetaCyc_GI4Z_10_MONOMER or MetaCyc_GI4Z_1315_MONOMER or MetaCyc_GI4Z_2133_MONOMER or MetaCyc_GI4Z_2224_MONOMER.
- precorrin-6B + S-adenosyl-L-methionine ⇌ precorrin-7: C44H52N4O14 + S-adenosyl-L-homocysteine + CO(2) + 3 H(+) in the intracellular. RXN-13824, encoded by MetaCyc_GI4Z_3211_MONOMER.
- H(+) + S-adenosyl-L-homocysteine + cobalt-precorrin-3 ⇌ S-adenosyl-L-methionine + cobalt-precorrin-2 in the intracellular. MNXR37815_i (EC 2.1.1.151), encoded by MetaCyc_GI4Z_3214_MONOMER.
- 4 H(+) + cobalt-precorrin-2 ⇌ precorrin-2(7-) + Co(2+) in the intracellular. MNXR63613_i (EC 4.99.1.3), no gene assigned.
- H(+) + S-adenosyl-L-homocysteine + a protein L-β-isoaspartate α-methyl ester ⇌ S-adenosyl-L-methionine + a [protein]-L-β-isoaspartate in the intracellular. MNXR19361_i (EC 2.1.1.77), encoded by MetaCyc_GI4Z_983_MONOMER or MetaCyc_GI4Z_2296_MONOMER.
- H(+) + S-adenosyl-L-homocysteine + N1-methylguanine9 in tRNA ⇌ guanine9 in tRNA + S-adenosyl-L-methionine in the intracellular. MNXR57541_i (EC 2.1.1.221), encoded by MetaCyc_GI4Z_785_MONOMER.
- H(+) + S-adenosyl-L-homocysteine + N1-methylguanine37 in tRNA ⇌ guanine37 in tRNA + S-adenosyl-L-methionine in the intracellular. MNXR57540_i (EC 2.1.1.228), encoded by MetaCyc_GI4Z_785_MONOMER.
- precorrin-7: C44H52N4O14 + S-adenosyl-L-methionine ⇌ precorrin-8X(7-) + S-adenosyl-L-homocysteine + 2 H(+) in the intracellular. RXN-13826, encoded by MetaCyc_GI4Z_3211_MONOMER.
- H(+) + S-adenosyl-L-homocysteine + ubiquinol-10 ⇌ S-adenosyl-L-methionine + 3-demethylubiquinol-10 in the intracellular. MNXR23725_i (EC 2.1.1.64), encoded by MetaCyc_GI4Z_750_MONOMER.
- H(+) + S-adenosyl-L-homocysteine + ubiquinol-8 ⇌ S-adenosyl-L-methionine + 3-demethylubiquinol-8 in the intracellular. MNXR1632_i (EC 2.1.1.64), encoded by MetaCyc_GI4Z_4157_MONOMER or MetaCyc_GI4Z_750_MONOMER.
- H(+) + ubiquinol-7 + S-adenosyl-L-homocysteine ⇌ S-adenosyl-L-methionine + 3-demethylubiquinol-7 in the intracellular. MNXR23718_i (EC 2.1.1.64), no gene assigned.
- H(+) + S-adenosyl-L-homocysteine + ubiquinol-9 ⇌ S-adenosyl-L-methionine + 3-demethylubiquinol-9 in the intracellular. MNXR35271_i (EC 2.1.1.64), no gene assigned.
- H(+) + S-adenosyl-L-homocysteine + ubiquinol-6 ⇌ S-adenosyl-L-methionine + 3-demethylubiquinol-6 in the intracellular. MNXR13760_i (EC 2.1.1.64), encoded by MetaCyc_GI4Z_750_MONOMER.
- S-adenosyl-L-homocysteine + N7-methylguanine46 in tRNA ⇌ guanine46 in tRNA + S-adenosyl-L-methionine in the intracellular. MNXR24845_i (EC 2.1.1.33), encoded by MetaCyc_GI4Z_613_MONOMER.
- 2 H(+) + L-2-amino-3-oxobutanoate ⇌ ammonioacetone + CO(2) in the intracellular. R03758 (EC 1.1.1.103), no gene assigned.
- 2-Hydroxymuconate semialdehyde + CO(2) ⇌ H(+) + H(+) + 2-hydroxy-5-carboxymuconate-6-semialdehyde in the intracellular. MNXR62231_i, no gene assigned.
- 2 H(+) + urea-1-carboxylate + ADP + phosphate ⇌ urea + CO(2) + H2O + ATP in the intracellular. MNXR11510_i (EC 6.3.4.6), encoded by MetaCyc_GI4Z_4053_MONOMER.
- H(+) + N(omega)-hydroxyarginine + CO(2) + succinate(2-) ⇌ 2-oxoglutarate + dioxygen + L-argininium(1+) in the intracellular. MNXR9564_i (EC 1.14.11.34), no gene assigned.
- CO(2) + succinate(2-) + a [procollagen] trans 4-hyroxy-L-proline ⇌ 2-oxoglutarate + dioxygen + procollagen L-proline in the intracellular. MNXR36702_i (EC 1.14.11.2), encoded by MetaCyc_GI4Z_5407_MONOMER.
- CO(2) + succinate(2-) + 2-hydroxyphytanoyl-CoA(4-) ⇌ 2-oxoglutarate + dioxygen + phytanoyl-CoA(4-) in the intracellular. phytanoyl-CoA, 2-oxoglutarate:oxygen oxidoreductase (2-hydroxylating) (EC 1.14.11.18), encoded by MetaCyc_GI4Z_4628_MONOMER or MetaCyc_GI4Z_82_MONOMER or MetaCyc_GI4Z_2354_MONOMER or MetaCyc_GI4Z_2953_MONOMER.
- CO(2) + succinate(2-) + a 2-hydroxy-3-methyl-branched 2,3,4-saturated fatty acyl-CoA ⇌ 2-oxoglutarate + dioxygen + a 3-methyl-branched 2,3,4-saturated fatty acyl-CoA in the intracellular. MNXR64142_i (EC 1.14.11.-), encoded by MetaCyc_GI4Z_4628_MONOMER or MetaCyc_GI4Z_82_MONOMER or MetaCyc_GI4Z_2354_MONOMER or MetaCyc_GI4Z_2953_MONOMER.
- diphosphate(3-) + AMP + a 3-methyl-branched 2,3,4-saturated fatty acyl-CoA ⇌ CoA + ATP + a 3-methyl-branched 2,3,4-saturated fatty acid in the intracellular. MNXR64141_i (EC 6.2.1.-), encoded by MetaCyc_GI4Z_4995_MONOMER or MetaCyc_GI4Z_1053_MONOMER or MetaCyc_GI4Z_2738_MONOMER.
- H(+) + 2-oxoglutarate + an aminated amine donor ⇌ L-glutamate + a deaminated amine donor in the intracellular. MNXR62712_i (EC 2.6.1.-), no gene assigned.
- H(+) + an aminated amine donor + vanillin ⇌ vanillylamine + a deaminated amine donor in the intracellular. MNXR63637_i (EC 2.6.1.-), encoded by MetaCyc_GI4Z_3642_MONOMER or MetaCyc_GI4Z_14_MONOMER or MetaCyc_GI4Z_2030_MONOMER.
- 2 H(+) + dioxygen + L-tryptophan zwitterion ⇌ N-formylkynurenine in the intracellular. MNXR37809_i (EC 1.13.11.11, 1.13.11.52), encoded by MetaCyc_GI4Z_512_MONOMER.
- 5,6,7,8-tetrahydrobiopterin + dioxygen + L-phenylalanine ⇌ 4a-hydroxytetrahydrobiopterin + L-tyrosine zwitterion in the intracellular. L-phenylalanine,tetrahydrobiopterin:oxygen oxidoreductase(4-hydroxylating) (EC 1.14.16.1), no gene assigned.
- dioxygen + L-tyrosine zwitterion ⇌ L-dopaquinone zwitterion + H2O in the intracellular. MNXR26404_i (EC 1.14.18.1), encoded by MetaCyc_GI4Z_4820_MONOMER.
- H(+) + 2-iminoacetate + hydrogen peroxide ⇌ glycine + dioxygen in the intracellular. MNXR22261_i (EC 1.4.3.19), no gene assigned.
- H2O + 4-hydroxy-2-nonenal-[Cys-Gly] conjugate ⇌ glycine + 4-hydroxy-2-nonenal-[L-Cys] conjugate in the intracellular. MNXR63160_i (EC 3.4.11.2), encoded by MetaCyc_GI4Z_699_MONOMER.
- S-alkyl-L-cysteine + glycine ⇌ a [Cys-Gly]-S-conjugate + H2O in the intracellular. MNXR36124_i (EC 3.4.11.2), encoded by MetaCyc_GI4Z_699_MONOMER.
- glycine + a [glycine-cleavage complex H protein] N6-lipoyl-L-lysine ⇌ a [glycine-cleavage complex H protein] N6-aminomethyldihydrolipoyl-L-lysine + CO(2) in the intracellular. MNXR20389_i (EC 1.4.4.2), encoded by MetaCyc_GI4Z_3072_MONOMER.
- H(+) + pyruvate + a [pyruvate dehydrogenase E2 protein] N6-lipoyl-L-lysine ⇌ CO(2) + a [pyruvate dehydrogenase E2 protein] N6-S-acetyldihydrolipoyl-L-lysine in the intracellular. MNXR24112_i (EC 1.2.4.1), encoded by MetaCyc_GI4Z_5173_MONOMER or MetaCyc_GI4Z_6154_MONOMER or MetaCyc_GI4Z_7107_MONOMER or MetaCyc_GI4Z_3834_MONOMER or MetaCyc_GI4Z_1507_MONOMER.
- Thiamine diphosphate + a [pyruvate dehydrogenase E2 protein] N6-S-acetyldihydrolipoyl-L-lysine ⇌ a [pyruvate dehydrogenase E2 protein] N6-lipoyl-L-lysine + 2-Hydroxyethyl-ThPP in the intracellular. MNXR62612_i, encoded by MetaCyc_GI4Z_5173_MONOMER or MetaCyc_GI4Z_6154_MONOMER or MetaCyc_GI4Z_7107_MONOMER or MetaCyc_GI4Z_3834_MONOMER or MetaCyc_GI4Z_1507_MONOMER.
- pyruvate + 2-Hydroxyethyl-ThPP ⇌ H(+) + 2-acetyllactate + Thiamine diphosphate in the intracellular. 2-Acetolactate pyruvate-lyase (carboxylating) (EC 2.2.1.6), encoded by Bphy_2021 or Bphy_2022 or Bphy_2084 or Bphy_3016 or Bphy_5007.
- H(+) + AMP + Thiamine diphosphate ⇌ ATP + thiamine(1+) in the intracellular. MNXR57101_i (EC 2.7.6.2), no gene assigned.
- H2O + thiamine(1+) monophosphate(2-) ⇌ thiamine(1+) + phosphate in the intracellular. MNXR5047_i (EC 3.1.3.2), encoded by MetaCyc_GI4Z_5437_MONOMER or MetaCyc_GI4Z_1497_MONOMER.
- H(+) + L-tartrate ⇌ CO(2) + D-glycerate in the intracellular. (R,R)-tartrate carboxy-lyase (D-glycerate-forming) (EC 4.1.1.73), encoded by MetaCyc_GI4Z_5734_MONOMER or MetaCyc_GI4Z_6649_MONOMER or MetaCyc_GI4Z_4923_MONOMER.
- H(+) + 3-methyl-2-oxobutanoate ⇌ CO(2) + isobutyraldehyde in the intracellular. MNXR22886_i (EC 4.1.1.72), no gene assigned.
- 2 H(+) + 2-Methyl-4-amino-5-hydroxymethylpyrimidine diphosphate + 2-(2-carboxy-4-methylthiazol-5-yl)ethyl phosphate ⇌ diphosphate(3-) + CO(2) + thiamine(1+) monophosphate(2-) in the intracellular. MNXR62640_i (EC 2.5.1.3), encoded by MetaCyc_GI4Z_2830_MONOMER.
- H(+) + a 2(R)-hydroperoxy fatty acid ⇌ CO(2) + H2O + fatty aldehyde in the intracellular. MNXR63219_i, no gene assigned.
- H2O + fatty aldehyde + NAD(+) ⇌ 2 H(+) + NADH(2-) + a straight chain 2,3,4-saturated fatty acid in the intracellular. MNXR64148_i (EC 1.2.1.-), encoded by MetaCyc_GI4Z_5701_MONOMER or MetaCyc_GI4Z_3889_MONOMER.
- diphosphate(3-) + AMP + a straight chain 2,3,4-saturated fatty acyl CoA ⇌ CoA + ATP + a straight chain 2,3,4-saturated fatty acid in the intracellular. MNXR64149_i (EC 6.2.1.-), encoded by MetaCyc_GI4Z_4995_MONOMER or MetaCyc_GI4Z_1053_MONOMER or MetaCyc_GI4Z_2738_MONOMER.
- H(+) + NADH(2-) + a trans tetradec-2-enoyl-[acp] ⇌ a myristoyl-[acp] + NAD(+) in the intracellular. MNXR23953_i (EC 1.3.1.9), no gene assigned.
- (KDO)2-(palmitoleoyl-myristoyl)-lipid A + holo-[acyl-carrier protein] ⇌ a myristoyl-[acp] + (KDO)2-(palmitoleoyl)-lipid IVA in the intracellular. MNXR37202_i (EC 2.3.1.-), no gene assigned.
- holo-[acyl-carrier protein] + Kdo2-lipid A(6-) ⇌ (KDO)2-(lauroyl)-lipid IVA + a myristoyl-[acp] in the intracellular. MNXR37201_i (EC 2.3.1.-), no gene assigned.
- H(+) + a myristoyl-[acp] + malonyl-CoA ⇌ CoA + CO(2) + a 3-oxo-palmitoyl-[acp] in the intracellular. MNXR63797_i (EC 2.3.1.41), encoded by MetaCyc_GI4Z_717_MONOMER or MetaCyc_GI4Z_844_MONOMER.
- CO(2) + a 3-oxo-palmitoyl-[acp] + holo-[acyl-carrier protein] ⇌ a myristoyl-[acp] + a malonyl-[acp] in the intracellular. MNXR37885_i (EC 2.3.1.41), no gene assigned.
- CO(2) + a 3-oxo-dodecanoyl-[acp] + holo-[acyl-carrier protein] ⇌ a decanoyl-[acp] + a malonyl-[acp] in the intracellular. MNXR37883_i (EC 2.3.1.41), encoded by MetaCyc_GI4Z_844_MONOMER.
- H(+) + NADH(2-) + a trans-Δ2-decenoyl-[acp] ⇌ a decanoyl-[acp] + NAD(+) in the intracellular. MNXR23951_i (EC 1.3.1.9), no gene assigned.
- H(+) + a decanoyl-[acp] + malonyl-CoA ⇌ CoA + CO(2) + a 3-oxo-dodecanoyl-[acp] in the intracellular. MNXR63795_i (EC 2.3.1.41), encoded by MetaCyc_GI4Z_717_MONOMER or MetaCyc_GI4Z_844_MONOMER.
- H(+) + 3-oxo monocarboxylic acid ⇌ CO(2) + methyl ketone in the intracellular. MNXR62871_i (EC 4.1.1.-), no gene assigned.
- H(+) + 5-phosphoribosyl diphosphate + 4-aminobenzoate ⇌ diphosphate(3-) + CO(2) + 4-(β-D-ribofuranosyl)aminobenzene-5'-phosphate in the intracellular. MNXR55114_i (EC 2.4.2.-), encoded by MetaCyc_GI4Z_6028_MONOMER or MetaCyc_GI4Z_6559_MONOMER.
- H(+) + 2-carboxyl-cerotoyl-CoA ⇌ hexacosanoyl-CoA + CO(2) in the intracellular. MNXR64061_i (EC 6.4.1.3), encoded by MetaCyc_GI4Z_3630_MONOMER.
- H(+) + a dodecanoyl-[acp] + malonyl-CoA ⇌ CoA + CO(2) + a 3-oxo-myristoyl-[acp] in the intracellular. MNXR63796_i (EC 2.3.1.41), encoded by MetaCyc_GI4Z_717_MONOMER or MetaCyc_GI4Z_844_MONOMER.
- H(+) + a butyryl-[acp] + malonyl-CoA ⇌ CoA + CO(2) + a 3-oxo-hexanoyl-[acp] in the intracellular. MNXR63792_i (EC 2.3.1.41), encoded by MetaCyc_GI4Z_717_MONOMER or MetaCyc_GI4Z_844_MONOMER.
- CO(2) + a 3-oxo-hexanoyl-[acp] + holo-[acyl-carrier protein] ⇌ a butyryl-[acp] + a malonyl-[acp] in the intracellular. MNXR37880_i (EC 2.3.1.41), encoded by MetaCyc_GI4Z_844_MONOMER.
- H(+) + NADH(2-) + a crotonyl-[acp] ⇌ a butyryl-[acp] + NAD(+) in the intracellular. MNXR23948_i (EC 1.3.1.9), no gene assigned.
- H(+) + NADH(2-) + a trans dodec-2-enoyl-[acp] ⇌ a dodecanoyl-[acp] + NAD(+) in the intracellular. MNXR23952_i (EC 1.3.1.9), no gene assigned.
- H(+) + NADH(2-) + a trans hex-2-enoyl-[acp] ⇌ a hexanoyl-[acp] + NAD(+) in the intracellular. MNXR23949_i (EC 1.3.1.9), no gene assigned.
- H(+) + a hexanoyl-[acp] + malonyl-CoA ⇌ CoA + CO(2) + a 3-oxo-octanoyl-[acp] in the intracellular. MNXR63793_i (EC 2.3.1.41), encoded by MetaCyc_GI4Z_717_MONOMER or MetaCyc_GI4Z_844_MONOMER.
- a cis-delta19-C38:1-[acp] + a malonyl-[acp] ⇌ a cis-delta21-3-oxo-C40:1-[acp] + CO(2) + holo-[acyl-carrier protein] in the intracellular. MNXR64018_i (EC 2.3.1.41), encoded by MetaCyc_GI4Z_844_MONOMER.
- H2O + a stearoyl-[acp] ⇌ H(+) + stearate + holo-[acyl-carrier protein] in the intracellular. MNXR63775_i (EC 3.1.2.14), no gene assigned.
- a palmitoyl-[acp] + a malonyl-[acp] ⇌ a 3-oxo-stearoyl-[acp] + CO(2) + holo-[acyl-carrier protein] in the intracellular. RXN3O-1803, encoded by MetaCyc_GI4Z_844_MONOMER.
- H(+) + a palmitoyl-[acp] + malonyl-CoA ⇌ a 3-oxo-stearoyl-[acp] + CoA + CO(2) in the intracellular. MNXR63788_i (EC 2.3.1.41), encoded by MetaCyc_GI4Z_717_MONOMER or MetaCyc_GI4Z_844_MONOMER.
- a cis-delta7-C26:1-[acp] + a malonyl-[acp] ⇌ a cis-delta9-3-oxo-C28:1-[acp] + CO(2) + holo-[acyl-carrier protein] in the intracellular. MNXR64033_i (EC 2.3.1.41), encoded by MetaCyc_GI4Z_844_MONOMER.
- a 1,2-diacylglycerol-3-phosphate + holo-[acyl-carrier protein] ⇌ 1-acyl-sn-glycerol 3-phosphate + acyl-[acyl-carrier protein] in the intracellular. acyl-ACP:1-acyl-sn-glycerol-3-phosphate 2-O-acyltransferase (EC 2.3.1.51), no gene assigned.
- sn-glycerol 3-phosphate(2-) + acyl-[acyl-carrier protein] ⇌ 1-acyl-sn-glycerol 3-phosphate + holo-[acyl-carrier protein] in the intracellular. acyl-ACP:sn-glycerol-3-phosphate 1-O-acyltransferase (EC 2.3.1.15), encoded by MetaCyc_GI4Z_532_MONOMER or MetaCyc_GI4Z_843_MONOMER.
- a cis-delta15-C34:1-[acp] + a malonyl-[acp] ⇌ a cis-delta17-3-oxo-C36:1-[acp] + CO(2) + holo-[acyl-carrier protein] in the intracellular. MNXR64084_i (EC 2.3.1.41), encoded by MetaCyc_GI4Z_844_MONOMER.
- a cis-delta17-C36:1-[acp] + a malonyl-[acp] ⇌ a cis-delta19-3-oxo-C38:1-[acp] + CO(2) + holo-[acyl-carrier protein] in the intracellular. MNXR64009_i (EC 2.3.1.41), encoded by MetaCyc_GI4Z_844_MONOMER.
- H(+) + holo-[acyl-carrier protein] + malonyl-CoA ⇌ CoA + a malonyl-[acp] in the intracellular. MNXR62017_i (EC 2.3.1.39), encoded by MetaCyc_GI4Z_845_MONOMER.
- a cis-delta11-3-oxo-C30:1-[acp] + CO(2) + holo-[acyl-carrier protein] ⇌ a cis-delta9-C28:1-[acp] + a malonyl-[acp] in the intracellular. MNXR64020_i (EC 2.3.1.41), encoded by MetaCyc_GI4Z_844_MONOMER.
- a cis-delta5-C24:1-[acp] + a malonyl-[acp] ⇌ a cis-delta7-3-oxo-C26:1-[acp] + CO(2) + holo-[acyl-carrier protein] in the intracellular. MNXR64045_i (EC 2.3.1.41), encoded by MetaCyc_GI4Z_844_MONOMER.
- a cis-delta11-C30:1-[acp] + a malonyl-[acp] ⇌ a cis-delta13-3-oxo-C32:1-[acp] + CO(2) + holo-[acyl-carrier protein] in the intracellular. MNXR64034_i (EC 2.3.1.41), encoded by MetaCyc_GI4Z_844_MONOMER.
- a cis-delta13-C32:1-[acp] + a malonyl-[acp] ⇌ a cis-delta15-3-oxo-C34:1-[acp] + CO(2) + holo-[acyl-carrier protein] in the intracellular. MNXR64047_i (EC 2.3.1.41), encoded by MetaCyc_GI4Z_844_MONOMER.
- a cis-docos-3-enoyl-[acp] + a malonyl-[acp] ⇌ a cis-delta5-3-oxo-C24:1-[acp] + CO(2) + holo-[acyl-carrier protein] in the intracellular. MNXR64038_i (EC 2.3.1.41), encoded by MetaCyc_GI4Z_844_MONOMER.
- CO(2) + a 3-oxoacyl-[acp] + holo-[acyl-carrier protein] ⇌ a malonyl-[acp] + acyl-[acyl-carrier protein] in the intracellular. MNXR61508_i (EC 2.3.1.41), encoded by MetaCyc_GI4Z_717_MONOMER or MetaCyc_GI4Z_844_MONOMER.
- CO(2) + an acetoacetyl-[acp] + holo-[acyl-carrier protein] ⇌ acetyl-[acyl-carrier protein] + a malonyl-[acp] in the intracellular. MNXR47463_i (EC 2.3.1.41), encoded by MetaCyc_GI4Z_713_MONOMER or MetaCyc_GI4Z_716_MONOMER or MetaCyc_GI4Z_717_MONOMER or MetaCyc_GI4Z_848_MONOMER.
- H2O + octanal + NAD(+) ⇌ 2 H(+) + NADH(2-) + octanoate in the intracellular. MNXR20704_i (EC 1.2.1.3), encoded by MetaCyc_GI4Z_7484_MONOMER or MetaCyc_GI4Z_5875_MONOMER or MetaCyc_GI4Z_6236_MONOMER or MetaCyc_GI4Z_6296_MONOMER or MetaCyc_GI4Z_6604_MONOMER or MetaCyc_GI4Z_6650_MONOMER or MetaCyc_GI4Z_6655_MONOMER or MetaCyc_GI4Z_6672_MONOMER or MetaCyc_GI4Z_6791_MONOMER or MetaCyc_GI4Z_6897_MONOMER or MetaCyc_GI4Z_6909_MONOMER or MetaCyc_GI4Z_6918_MONOMER or MetaCyc_GI4Z_6920_MONOMER or MetaCyc_GI4Z_6929_MONOMER or MetaCyc_GI4Z_6942_MONOMER or MetaCyc_GI4Z_3267_MONOMER or MetaCyc_GI4Z_3636_MONOMER or MetaCyc_GI4Z_3776_MONOMER or MetaCyc_GI4Z_3933_MONOMER or MetaCyc_GI4Z_3959_MONOMER or MetaCyc_GI4Z_4315_MONOMER or MetaCyc_GI4Z_4515_MONOMER or MetaCyc_GI4Z_4727_MONOMER or MetaCyc_GI4Z_4774_MONOMER or MetaCyc_GI4Z_4910_MONOMER or MetaCyc_GI4Z_5023_MONOMER or MetaCyc_GI4Z_5518_MONOMER or MetaCyc_GI4Z_10_MONOMER or MetaCyc_GI4Z_1315_MONOMER or MetaCyc_GI4Z_2133_MONOMER or MetaCyc_GI4Z_2224_MONOMER or MetaCyc_GI4Z_5701_MONOMER or MetaCyc_GI4Z_3889_MONOMER.
- NADH(2-) + H2O ⇌ (6S)-6beta-hydroxy-1,4,5,6-tetrahydronicotinamide adenine dinucleotide in the intracellular. MNXR22348_i, no gene assigned.
- phytenal: C20H38O + NAD(+) + H2O ⇌ phytenate: C20H37O2 + NADH(2-) + 2 H(+) in the intracellular. RXN66-479, encoded by MetaCyc_GI4Z_5701_MONOMER or MetaCyc_GI4Z_3889_MONOMER.
- 2 H(+) + NADH(2-) + urate ⇌ 9H-xanthine + H2O + NAD(+) in the intracellular. MNXR26379_i (EC 1.17.1.4), encoded by MetaCyc_GI4Z_726_MONOMER or MetaCyc_GI4Z_2472_MONOMER or MetaCyc_GI4Z_725_MONOMER or MetaCyc_GI4Z_2471_MONOMER.
- 2 H(+) + NADH(2-) + (2-trans-6-trans)-farnesoate ⇌ (2E,6E)-farnesal + H2O + NAD(+) in the intracellular. MNXR62414_i (EC 1.2.1.3), no gene assigned.
- H2O + fatty aldehyde + NAD(+) ⇌ 2 H(+) + NADH(2-) + a 2,3,4-saturated fatty acid in the intracellular. MNXR64144_i (EC 1.2.1.-), no gene assigned.
- diphosphate(3-) + AMP + a 2,3,4-saturated fatty acyl CoA ⇌ CoA + ATP + a 2,3,4-saturated fatty acid in the intracellular. MNXR61858_i (EC 6.2.1.3), encoded by MetaCyc_GI4Z_4995_MONOMER or MetaCyc_GI4Z_1053_MONOMER or MetaCyc_GI4Z_2738_MONOMER.
- H2O + NAD(+) + 3-dimethylsulfoniopropionaldehyde ⇌ 2 H(+) + NADH(2-) + S,S-dimethyl-beta-propiothetin in the intracellular. MNXR24001_i (EC 1.2.1.3), encoded by MetaCyc_GI4Z_5701_MONOMER or MetaCyc_GI4Z_3889_MONOMER.
- NADH(2-) + H2O ⇌ (6R)-6beta-hydroxy-1,4,5,6-tetrahydronicotinamide adenine dinucleotide in the intracellular. MNXR22349_i, no gene assigned.
- H2O + D-glyceraldehyde 3-phosphate + NAD(+) ⇌ 2 H(+) + NADH(2-) + 3-phospho-D-glycerate in the intracellular. MNXR22555_i (EC 1.2.1.3), encoded by MetaCyc_GI4Z_5701_MONOMER or MetaCyc_GI4Z_3889_MONOMER.
- H(+) + NADH(2-) + a trans-octadec-2-enoyl-[acp] ⇌ a stearoyl-[acp] + NAD(+) in the intracellular. MNXR23934_i (EC 1.3.1.9), no gene assigned.
- 2 H2O + L-1-piperideine-6-carboxylate + NAD(+) ⇌ H(+) + NADH(2-) + L-2-aminoadipate in the intracellular. MNXR23091_i (EC 1.2.1.-), encoded by MetaCyc_GI4Z_3959_MONOMER.
- phytenate: C20H37O2 + ATP + CoA ⇌ phytenoyl-CoA: C41H68N7O17P3S + AMP + diphosphate(3-) in the intracellular. RXN66-480, encoded by MetaCyc_GI4Z_4995_MONOMER or MetaCyc_GI4Z_1053_MONOMER or MetaCyc_GI4Z_2738_MONOMER.
- H(+) + canavaninosuccinate + diphosphate(3-) + AMP ⇌ O-ureidohomoserine + ATP + L-aspartate(1-) in the intracellular. MNXR20784_i (EC 6.3.4.5), encoded by MetaCyc_GI4Z_5577_MONOMER.
- carbamoyl phosphate(2-) + L-canaline ⇌ O-ureidohomoserine + phosphate in the intracellular. MNXR23556_i (EC 2.1.3.-), encoded by MetaCyc_GI4Z_6520_MONOMER or MetaCyc_GI4Z_535_MONOMER.
- a biotinylated [BCCP monomer] + diphosphate(3-) + AMP ⇌ a [biotin-carboxyl-carrier protein monomer] + ATP + biotin in the intracellular. MNXR20176_i (EC 6.3.4.15), encoded by MetaCyc_GI4Z_207_MONOMER.
- diphosphate(3-) + AMP + [propionyl-CoA:carbon-dioxide ligase (ADP-forming)] ⇌ apo-[propionyl-CoA:carbon-dioxide ligase (ADP-forming)] + ATP + biotin in the intracellular. Biotin:apo-[propionyl-CoA:carbon-dioxide ligase (ADP-forming)] (EC 6.3.4.10), encoded by MetaCyc_GI4Z_207_MONOMER.
- ATP + biotin + a calmodulin L-lysine ⇌ diphosphate(3-) + AMP + [3-methylcrotonoyl-CoA:carbon-dioxide ligase(ADP-forming)] in the intracellular. Biotin:apo[methylmalonyl-CoA:pyruvate carboxyltransferase] ligase (AMP-forming) (EC 6.3.4.11, 6.3.4.9), encoded by MetaCyc_GI4Z_207_MONOMER.
- diphosphate(3-) + AMP + [methylmalonyl-CoA:pyruvate carboxytransferase] ⇌ a apo-[methylmalonyl-CoA:pyruvate carboxytransferase] + ATP + biotin in the intracellular. MNXR20058_i (EC 6.3.4.9), encoded by MetaCyc_GI4Z_207_MONOMER.
- diphosphate(3-) + CMP-N-acyl-beta-neuraminate ⇌ N-acylneuraminate + CTP(3-) in the intracellular. CTP:N-acylneuraminate cytidylyltransferase (EC 2.7.7.43), encoded by MetaCyc_GI4Z_3078_MONOMER.
- ATP + a tRNA precursor + 2 CTP(3-) ⇌ 3 diphosphate(3-) + a tRNA containing a 3' CCA end in the intracellular. MNXR24844_i (EC 2.7.7.72), encoded by MetaCyc_GI4Z_2965_MONOMER.
- diphosphate(3-) + AMP + MONOMER0-4166 + phosphate ⇌ carbamoyl phosphate(2-) + EG10487-MONOMER + ATP in the intracellular. MNXR24304_i (EC 2.1.3.-), encoded by MetaCyc_GI4Z_7350_MONOMER.
- 2 H(+) + diphosphate(3-) + AMP + a [tRNAIle2]-2-lysidine34 ⇌ a [tRNAIle2]-cytidine34 + ATP + L-lysinium(1+) in the intracellular. MNXR63196_i (EC 6.3.4.19), encoded by MetaCyc_GI4Z_1424_MONOMER.
- 2 diphosphate(3-) + c-di-GMP(2-) ⇌ 2 GTP in the intracellular. GTP:GTP guanylyltransferase (EC 2.7.7.65), encoded by MetaCyc_GI4Z_5661_MONOMER or MetaCyc_GI4Z_6425_MONOMER or MetaCyc_GI4Z_6828_MONOMER or MetaCyc_GI4Z_6993_MONOMER or MetaCyc_GI4Z_6994_MONOMER or MetaCyc_GI4Z_7188_MONOMER or MetaCyc_GI4Z_3770_MONOMER or MetaCyc_GI4Z_3927_MONOMER or MetaCyc_GI4Z_4029_MONOMER or MetaCyc_GI4Z_4545_MONOMER or MetaCyc_GI4Z_4546_MONOMER or MetaCyc_GI4Z_4809_MONOMER or MetaCyc_GI4Z_5101_MONOMER or MetaCyc_GI4Z_5102_MONOMER or MetaCyc_GI4Z_5257_MONOMER or MetaCyc_GI4Z_5508_MONOMER or MetaCyc_GI4Z_154_MONOMER or MetaCyc_GI4Z_1821_MONOMER or MetaCyc_GI4Z_2170_MONOMER or MetaCyc_GI4Z_2207_MONOMER or MetaCyc_GI4Z_2952_MONOMER.
- H(+) + a 1,2-diacylglycerol-3-phosphate + CTP(3-) ⇌ diphosphate(3-) + a CDP-2,3,4-saturated-diacylglycerol in the intracellular. MNXR63932_i (EC 2.7.7.41), encoded by MetaCyc_GI4Z_1364_MONOMER.
- diphosphate(3-) + RNA ⇌ RNA + ribonucleoside triphosphate in the intracellular. MNXR14612_i (EC 2.7.7.48, 2.7.7.6), encoded by MetaCyc_GI4Z_2872_MONOMER or MetaCyc_GI4Z_2906_MONOMER or MetaCyc_GI4Z_2907_MONOMER.
- RNA + H2O ⇌ a 3' phosphooligonucleotide + nucleoside 3'-phosphate in the intracellular. MNXR61660_i (EC 3.1.27.1, 3.1.27.5), encoded by MetaCyc_GI4Z_834_MONOMER or MetaCyc_GI4Z_2121_MONOMER or MetaCyc_GI4Z_2675_MONOMER.
- H2O + a nucleoside 2',3'-cyclic phosphate ⇌ H(+) + nucleoside 3'-phosphate in the intracellular. Nucleoside-2',3'-cyclic-phosphate 3'-nucleotidohydrolase (EC 3.1.4.16), encoded by MetaCyc_GI4Z_2965_MONOMER.
- RNA + ribonucleoside diphosphate ⇌ RNA + phosphate in the intracellular. MNXR17217_i (EC 2.7.7.56, 2.7.7.8), encoded by MetaCyc_GI4Z_2063_MONOMER or MetaCyc_GI4Z_2965_MONOMER or MetaCyc_GI4Z_677_MONOMER.
- H(+) + ATP + ribonucleoside diphosphate ⇌ ribonucleoside triphosphate + ADP in the intracellular. ATP:nucleoside-diphosphate phosphotransferase (EC 2.7.4.6), encoded by MetaCyc_GI4Z_1460_MONOMER.
- diphosphate(3-) + a uridylylated PII protein ⇌ a PII protein + UTP (3-) in the intracellular. MNXR24870_i (EC 2.7.7.59), encoded by MetaCyc_GI4Z_1371_MONOMER.
- 2 H(+) + a citrate lyase apo-[acyl-carrier protein] + 2'-(5''-triphosphoribosyl)-3'-dephospho-CoA ⇌ diphosphate(3-) + a citrate lyase holo-[acyl-carrier protein] in the intracellular. MNXR61616_i (EC 2.7.7.61), no gene assigned.
- 4-hydroxybenzoate + all-trans-Heptaprenyl diphosphate ⇌ diphosphate(3-) + 3-heptaprenyl-4-hydroxybenzoate in the intracellular. MNXR63715_i (EC 2.5.1.39), encoded by MetaCyc_GI4Z_2570_MONOMER.
- H(+) + diphosphate(3-) + 3-decaprenyl-4-hydroxybenzoate ⇌ 4-hydroxybenzoate + all-trans-decaprenyl diphosphate in the intracellular. MNXR56197_i (EC 2.5.1.39), encoded by MetaCyc_GI4Z_2570_MONOMER.